MetaCyc:L-aspartate biosynthesis in an organism or community that the file does not name
Subsystem of Model Exported from COBRA Toolbox (emilpaulitz/PCM), a genome-scale metabolic model of an organism or community that the file does not name. It holds 4 reactions and 2 genes.

reaction | equation | compartment | EC | gene rule | PMID
L-Aspartate:2-oxoglutarate aminotransferase | alpha-Ketoglutarate, 2-Oxoglutarate + Aspartate + 0.0205236 prot_G00607 -> Glutamate + Oxaloacetate | chloroplast | 2.6.1.1 | ATShahdara_2G21450 | -
L-Aspartate:2-oxoglutarate aminotransferase (reversible) | Glutamate + Oxaloacetate + 0.0205236 prot_G00607 -> alpha-Ketoglutarate, 2-Oxoglutarate + Aspartate | chloroplast | 2.6.1.1 | ATShahdara_2G21450 | -
L-Aspartate:2-oxoglutarate aminotransferase | alpha-Ketoglutarate, 2-Oxoglutarate + Aspartate + 0.0206248 prot_G01098 -> Glutamate + Oxaloacetate | chloroplast | 2.6.1.1 | ATShahdara_4G38910 | -
L-Aspartate:2-oxoglutarate aminotransferase (reversible) | Glutamate + Oxaloacetate + 0.0206248 prot_G01098 -> alpha-Ketoglutarate, 2-Oxoglutarate + Aspartate | chloroplast | 2.6.1.1 | ATShahdara_4G38910 | -

Genes: ATShahdara_2G21450, ATShahdara_4G38910